Polyketide sugar unit biosynthesis in Gardnerella vaginalis (strain ATCC 14019 / 317)
Subsystem of Path2Models BMID000000141481, a genome-scale metabolic model of Gardnerella vaginalis (strain ATCC 14019 / 317). It holds 4 reactions and 6 genes.
The model assigns no subsystems; reactions are grouped by the KEGG pathway of their KEGG reaction, so a group may be only a fragment of its pathway. Arrows are two-way because the pipeline did not curate directions.

1. dTDP-6-deoxy-L-talose:NADP+ 4-oxidoreductase, EC 1.1.1.133, 1.1.1.134
   H(+) + dTDP-4-dehydro-6-deoxy-L-mannose(2-) + NADPH <=> NADP(+) + dTDP-6-deoxy-beta-L-mannose  (intracellular)
   Genes: HMPREF0421_20400

2. dTDP-4-dehydro-6-deoxy-D-glucose 3,5-epimerase, EC 5.1.3.13
   dTDP-4-dehydro-6-deoxy-L-mannose(2-) <=> dTDP-4-dehydro-6-deoxy-alpha-D-glucose  (intracellular)
   Genes: HMPREF0421_20400 or MetaCyc_GI3V_414_MONOMER

3. dTDPglucose 4,6-hydro-lyase, EC 4.2.1.46
   H2O + dTDP-4-dehydro-6-deoxy-alpha-D-glucose <=> dTDP-alpha-D-glucose  (intracellular)
   Genes: HMPREF0421_20401 or MetaCyc_GI3V_415_MONOMER

4. dTTP:alpha-D-glucose-1-phosphate thymidylyltransferase, EC 2.7.7.24, 2.7.7.33
   H(+) + diphosphate(3-) + dTDP-alpha-D-glucose <=> H(+) + dTTP(3-) + alpha-D-glucose 1-phosphate(2-)  (intracellular)
   Genes: HMPREF0421_20399 or MetaCyc_GI3V_413_MONOMER

Genes: HMPREF0421_20400, MetaCyc_GI3V_414_MONOMER, HMPREF0421_20401, MetaCyc_GI3V_415_MONOMER, HMPREF0421_20399, MetaCyc_GI3V_413_MONOMER